One subsystem of AGORA2 Acinetobacter baumannii IS 116, a genome-scale metabolic model of Acinetobacter baumannii IS 116, version 2.01: 18 reactions and 6 genes.

1. Hydrolysis of L-alanyl-L-aspartate, EC 3.4.11.23
   L-alanyl-L-aspartate + Water <=> L-alanine + L-aspartate  (cytosol)
   Genes: (ACINIS116_RS12950 or ACINIS116_RS15090) or ACINIS116_RS04895 or (ACINIS116_RS15245 or ACINIS116_RS13610) or ACINIS116_RS14535

2. Hydrolysis of L-alanyl-L-glutamine, EC 3.4.11.23
   L-alanyl-L-glutamine + Water <=> L-alanine + L-glutamine  (cytosol)
   Genes: (ACINIS116_RS12950 or ACINIS116_RS15090) or ACINIS116_RS04895 or (ACINIS116_RS15245 or ACINIS116_RS13610) or ACINIS116_RS14535

3. Hydrolysis of L-alanyl-L-glutamate, EC 3.4.11.23
   L-alanyl-L-glutamate + Water <=> L-alanine + L-glutamate  (cytosol)
   Genes: (ACINIS116_RS15090 or ACINIS116_RS12950) or ACINIS116_RS04895 or (ACINIS116_RS13610 or ACINIS116_RS15245) or ACINIS116_RS14535

4. Hydrolysis of L-alanylglycine, EC 3.4.11.23
   L-alanylglycine + Water <=> L-alanine + Glycine  (cytosol)
   Genes: (ACINIS116_RS12950 or ACINIS116_RS15090) or ACINIS116_RS04895 or (ACINIS116_RS15245 or ACINIS116_RS13610) or ACINIS116_RS14535

5. Hydrolysis of L-alanyl-L-histidine, EC 3.4.11.23
   L-alanyl-L-histidine + Water <=> L-alanine + L-histidine  (cytosol)
   Genes: (ACINIS116_RS12950 or ACINIS116_RS15090) or ACINIS116_RS04895 or (ACINIS116_RS13610 or ACINIS116_RS15245) or ACINIS116_RS14535

6. Hydrolysis of L-alanyl-L-leucine, EC 3.4.11.23
   L-alanyl-L-leucine + Water <=> L-alanine + L-leucine  (cytosol)
   Genes: (ACINIS116_RS12950 or ACINIS116_RS15090) or ACINIS116_RS04895 or (ACINIS116_RS15245 or ACINIS116_RS13610) or ACINIS116_RS14535

7. Hydrolysis of L-alanyl-L-threonine, EC 3.4.11.23
   L-alanyl-L-threonine + Water <=> L-alanine + L-threonine  (cytosol)
   Genes: (ACINIS116_RS15090 or ACINIS116_RS12950) or ACINIS116_RS04895 or (ACINIS116_RS13610 or ACINIS116_RS15245) or ACINIS116_RS14535

8. Hydrolysis of L-methionyl-L-alanine, EC 3.4.11.23
   Water + L-methionyl-L-alanine <=> L-alanine + L-methionine  (cytosol)
   Genes: (ACINIS116_RS12950 or ACINIS116_RS15090) or ACINIS116_RS04895 or (ACINIS116_RS13610 or ACINIS116_RS15245) or ACINIS116_RS14535

9. Hydrolysis of Glycyl-L-methionine, EC 3.4.11.23
   Glycyl-L-methionine + Water <=> Glycine + L-methionine  (cytosol)
   Genes: (ACINIS116_RS12950 or ACINIS116_RS15090) or ACINIS116_RS04895 or (ACINIS116_RS13610 or ACINIS116_RS15245) or ACINIS116_RS14535

10. Hydrolysis of Glycyl-L-asparagine, EC 3.4.11.23
   Glycyl-L-asparagine + Water <=> L-asparagine + Glycine  (cytosol)
   Genes: (ACINIS116_RS12950 or ACINIS116_RS15090) or ACINIS116_RS04895 or (ACINIS116_RS13610 or ACINIS116_RS15245) or ACINIS116_RS14535

11. Hydrolysis of Glycyl-L-aspartate, EC 3.4.11.23
   Glycyl-L-aspartate + Water <=> L-aspartate + Glycine  (cytosol)
   Genes: (ACINIS116_RS12950 or ACINIS116_RS15090) or ACINIS116_RS04895 or (ACINIS116_RS15245 or ACINIS116_RS13610) or ACINIS116_RS14535

12. Hydrolysis of Glycyl-L-glutamine, EC 3.4.11.23
   Glycyl-L-glutamine + Water <=> L-glutamine + Glycine  (cytosol)
   Genes: (ACINIS116_RS15090 or ACINIS116_RS12950) or ACINIS116_RS04895 or (ACINIS116_RS13610 or ACINIS116_RS15245) or ACINIS116_RS14535

13. Hydrolysis of Glycyl-L-glutamate, EC 3.4.11.23
   Glycyl-L-glutamate + Water <=> L-glutamate + Glycine  (cytosol)
   Genes: (ACINIS116_RS15090 or ACINIS116_RS12950) or ACINIS116_RS04895 or (ACINIS116_RS15245 or ACINIS116_RS13610) or ACINIS116_RS14535

14. Hydrolysis of Glycylleucine, EC 3.4.11.2
   Glycylleucine + Water <=> Glycine + L-leucine  (cytosol)
   Genes: (ACINIS116_RS12950 or ACINIS116_RS15090) or ACINIS116_RS04895 or (ACINIS116_RS15245 or ACINIS116_RS13610) or ACINIS116_RS14535

15. Hydrolysis of Glycylphenylalanine, EC 3.4.11.2
   Glycylphenylalanine + Water <=> Glycine + L-phenylalanine  (cytosol)
   Genes: (ACINIS116_RS15090 or ACINIS116_RS12950) or ACINIS116_RS04895 or (ACINIS116_RS13610 or ACINIS116_RS15245) or ACINIS116_RS14535

16. Hydrolysis of Prolylglycine, EC 3.4.13.18
   Glycylproline + Water <=> Glycine + L-proline  (cytosol)
   Genes: (ACINIS116_RS15090 or ACINIS116_RS12950) or ACINIS116_RS04895 or (ACINIS116_RS15245 or ACINIS116_RS13610) or ACINIS116_RS14535

17. Hydrolysis of Glycyl-L-tyrosine, EC 3.4.11.23
   Glycyl-L-tyrosine + Water <=> Glycine + L-tyrosine  (cytosol)
   Genes: (ACINIS116_RS12950 or ACINIS116_RS15090) or ACINIS116_RS04895 or (ACINIS116_RS15245 or ACINIS116_RS13610) or ACINIS116_RS14535

18. Gly-Cys aminopeptidase
   Gly-Cys + Water => L-cysteine + Glycine  (cytosol)
   Genes: (ACINIS116_RS15090 or ACINIS116_RS12950) or ACINIS116_RS04895 or (ACINIS116_RS13610 or ACINIS116_RS15245) or ACINIS116_RS14535

Genes: ACINIS116_RS12950, ACINIS116_RS15090, ACINIS116_RS04895, ACINIS116_RS15245, ACINIS116_RS13610, ACINIS116_RS14535

Subsystem: Peptide metabolism